A KEGG organism pathway
Organism: Ehrlichia chaffeensis Wakulla (Prokaryotes > Bacteria > Alphaproteobacteria > Ehrlichia)
Derived from the reference map by orthology, which does not show that the pathway is active here.

## Genes
* ECHWAK_0291: histidine kinase-, DNA gyrase B-, and HSP90-like ATPase family protein [K04079]
* ECHWAK_0249: tRNA-Met [K14230]
* ECHWAK_0388: tRNA-Met [K14230]
* ECHWAK_0447: tRNA-Met [K14230]
* ECHWAK_0455: tRNA-Met [K14230]
* dnaK (ECHWAK_0645): chaperone protein DnaK [K04043]
* groL (ECHWAK_0746): chaperonin GroL [K04077; EC 5.6.1.7]

The pathway described above: Integrated stress response (ISR) signaling pathway - Ehrlichia chaffeensis Wakulla
KEGG pathway echw04156
Class: Cellular Processes > Cell growth and death
